645463.57 (emmamglass/PATHGENN), a genome-scale metabolic model of Clostridioides difficile R20291: subsystems with one or two reactions
The model file names no subsystems; reactions are grouped by the subsystem or pathway that their identifiers have in BiGG, VMH, KEGG or MetaCyc, so a group may be only a fragment of its pathway.
Identifiers like cdc:CD196_2753 are KEGG genes, often of other species, which seem to stand in for this genome's matching genes.

Naphthalene degradation
1. Alcohol:Nad+ Oxidoreductase, EC 1.1.1.1
   (2-Naphthyl)methanol + NAD <=> 2-Naphthaldehyde + NADH + H+  (cytosol)
   Genes: cdc:CD196_2753 or pfu:PF0075 or cdc:CD196_0353 or pdc:CDIF630_03291 or toc:Toce_0214
2. 1-Hydroxymethylnaphthalene:Nad+ Oxidoreductase, EC 1.1.1.1
   1-Naphthalenemethanol + NAD <=> 1-Naphthaldehyde + NADH + H+  (cytosol)
   Genes: cdc:CD196_2753 or pfu:PF0075 or cdc:CD196_0353 or pdc:CDIF630_03291 or toc:Toce_0214

molybdenum cofactor biosynthesis
1. ATP:molybdopterin adenylyltransferase, EC 2.7.7.75
   Molybdopterin + ATP <=> 5'-O-{[({[(5aR,8R,9aR)-2-amino-4-oxo-6-sulfanyl-7-sulfido-3,5,5a,8,9a,10-hexahydro-4H-pyrano[3,2-g]pteridin-8-yl]methoxy}phosphinato)oxy]phosphinato}adenosine + PPi  (cytosol)
   Genes: psub:Pelsub_P1356 or pdc:CDIF630_01900
2. Adenylyl-Molybdopterin:Molybdate Molybdate Transferase (Amp-Forming), EC 2.10.1.1
   Molybdate + 5'-O-{[({[(5aR,8R,9aR)-2-amino-4-oxo-6-sulfanyl-7-sulfido-3,5,5a,8,9a,10-hexahydro-4H-pyrano[3,2-g]pteridin-8-yl]methoxy}phosphinato)oxy]phosphinato}adenosine + H+ <=> Mo-molybdopterin + AMP + H2O  (cytosol)
   Genes: iva:Isova_2221 or lxl:KDY119_02433 or dde:Dde_3228 or vsh:BSZ05_14525 or aai:AARI_04680 or cdc:CD196_0962

Biosynthesis of ansamycins
1. 1-deoxy-1-imino-D-erythrose 4-phosphate synthase, EC 2.2.1.1
   ribose-5-phosphate + Aminofructose 6-phosphate <=> Iminoerythrose 4-phosphate + Sedoheptulose7-phosphate  (cytosol)
   Genes: cdf:CD630_34590 or cdf:CD630_23210 or cdf:CD630_34600 or apv:Apar_0129 or cdf:CD630_23220 or rfa:A3L23_04943

Carbon fixation in photosynthetic organisms
1. Transketolase, Putative, EC 2.2.1.1
   D-fructose-6-phosphate + Glyceraldehyde3-phosphate <=> D-Erythrose4-phosphate + D-Xylulose5-phosphate  (cytosol)
   Genes: cdf:CD630_34590 or cdf:CD630_23210 or cdf:CD630_34600 or apv:Apar_0129 or cdf:CD630_23220 or rfa:A3L23_04943
2. Sedoheptulose 1,7-Bisphosphate D-Glyceraldehyde-3-Phosphate-Lyase, EC 4.1.2.-, 4.1.2.13
   Glycerone-phosphate + D-Erythrose4-phosphate <=> Sedoheptulose 1,7-bisphosphate  (cytosol)
   Genes: cdc:CD196_2932 or cdc:CD196_0388

vancomycin resistance I
1. D-Alanine:(R)-Lactate Ligase (Adp-Forming), EC 6.1.2.1
   D-Alanine + D-Lactate + ATP <=> (2R)-2-(D-Alanyloxy)propanoic acid + ADP + Phosphate  (cytosol)
   Genes: efa:EF2294

dTDP-3-acetamido-alpha-D-fucose biosynthesis
1. Dtdp-3-Amino-3,6-Dideoxy-Alpha-D-Galactopyranose:2-Oxoglutarate Aminotransferase, EC 2.6.1.90
   2-Oxoglutarate + dTDP-3-amino-3,6-dideoxy-alpha-D-galactopyranose <=> TDP-3-keto-6-deoxy--alphaD-galactose + L-Glutamate  (cytosol)
   Genes: ag:AAS55722
2. Dtdp-4-Dehydro-6-Deoxy-Alpha-D-Glucopyranose:Dtdp-3-Dehydro-6-Deoxy-Alpha-D-Galactopyranose Isomerase, EC 5.3.2.3
   dTDP-4-oxo-6-deoxy-D-glucose <=> TDP-3-keto-6-deoxy--alphaD-galactose  (cytosol)
   Genes: ag:AAS55720

glycerol degradation V
1. Phosphoenolpyruvate:glycerone phosphotransferase, EC 2.7.1.121
   Glycerone + Phosphoenolpyruvate => Glycerone-phosphate + Pyruvate  (cytosol)
   Genes: alf:CFBP5473_16445 or mant:BHD05_11420 or aua:M673_19535

citrate lyase activation
1. Atp:3'-Dephospho-Coa 5-Triphosphoribosyltransferase, EC 2.4.2.52, 2.7.8.25
   Dephospho-CoA + ATP <=> 2'-(5''-triphosphoribosyl)-3'-dephospho-CoA + Adenine  (cytosol)
   Genes: auh:AWM75_07060

Butirosin and neomycin biosynthesis
1. FMNH2:NAD+ oxidoreductase, EC 1.5.1.-, 1.5.1.29, 1.5.1.39
   NAD + FMNH2 <=> NADH + FMN + H+  (cytosol)
   Genes: bay:RBAM_004110 or mpi:Mpet_2012 or fpa:FPR_06350
2. FMN reductase, EC 1.5.1.-, 1.5.1.29, 1.5.1.38
   NADPH + FMN + H+ <=> NADP + FMNH2  (cytosol)
   Genes: bay:RBAM_004110 or mpi:Mpet_2012 or fpa:FPR_06350 or bmur:ABE28_013650

Metabolism of xenobiotics by cytochrome P450
1. Trichloroethanol:NAD+ oxidoreductase, EC 1.1.1.1
   Chloral hydrate + NADH + H+ <=> Trichloroethanol + H2O + NAD  (cytosol)
   Genes: pfu:PF0075 or toc:Toce_0214

Retinol metabolism
1. Retinol Dehydrogenase, EC 1.1.1.1, 1.1.1.105
   Retinol + NAD <=> Retinal + NADH + H+  (cytosol)
   Genes: pfu:PF0075 or toc:Toce_0214

S-methyl-5'-thioadenosine degradation III
1. S-Methyl-5'-Thioadenosine Amidohydrolase, EC 3.5.4.31
   H2O + H+ + 5-Methylthioadenosine <=> 5'-Deoxy-5'-methylthioinosine + NH3  (cytosol)
   Genes: cdf:CD630_20820 or cdc:CD196_1953 or abao:BEQ56_08585 or cdc:CD196_2546 or barc:AOA65_0527

acetyl-CoA fermentation to butanoate II
1. (S)-3-Hydroxybutanoyl-CoA:NADP+ oxidoreductase, EC 1.1.1.157, 1.1.1.36
   3-Hydroxybutanoyl-CoA + NADP <=> NADPH + H+ + Acetoacetyl-CoA  (cytosol)
   Genes: cdf:CD630_10580

pyruvate fermentation to acetate and lactate I
1. Pyruvate Dehydrogenase, EC 1.2.1.-, 1.2.1.M10, 1.2.4.1
   NAD + CoA + Pyruvate <=> NADH + CO2 + Acetyl-CoA  (cytosol)
   Genes: lgo:JCM16774_1759 or cdc:CD196_0669 or cdc:CD196_0040 or lhf:JCM16775_0837 or cdc:CD196_0039

trehalose degradation I (low osmolarity)
1. R06113, EC 3.2.1.122, 3.2.1.93
   H2O + Trehalose 6-phosphate <=> beta-D-Glucose + beta-D-Glucose 6-phosphate  (cytosol)
   Genes: cdc:CD196_2354 or elp:P12B_c3817 or cdc:CD196_2883 or pdc:CDIF630_01494 or cdf:CD630_08640 or cdc:CD196_2847

Inositol phosphate metabolism
1. D-Chiro-Inositol:Nad+ Oxidoreductase, EC 1.1.1.18, 1.1.1.369
   (+)-chiro-inositol + NAD <=> (2R,3R,4S,5S,6R)-2,3,4,5,6-pentahydroxycyclohexanone + NADH + H+  (cytosol)
   Genes: str:Sterm_4008 or phy:AJ81_08215
2. scyllo-inositol:NADP+ oxidoreductase, EC 1.1.1.-, 1.1.1.371
   scyllo-Inositol + NADP <=> NADPH + H+ + 2-Inosose  (cytosol)
   Genes: cdc:CD196_2699

N-Glycan biosynthesis
1. GDPmannose:dolichyl-phosphate O-beta-D-mannosyltransferase, EC 2.4.1.83
   GDP-mannose + Dolichyl phosphate + H+ <=> Dolichyl phosphate D-mannose + GDP  (cytosol)
   Genes: hals:D7D81_14135 or clg:Calag_0379

superpathway of cytosolic glycolysis (plants), pyruvate dehydrogenase and TCA cycle
1. 2-Oxoglutarate dehydrogenase complex, EC 1.2.1.M9, 1.2.4.2, 1.8.1.4
   NAD + CoA + 2-Oxoglutarate <=> NADH + CO2 + Succinyl-CoA  (cytosol)
   Genes: cdc:CD196_0669 or cdc:CD196_0040

Tropane, piperidine and pyridine alkaloid biosynthesis
1. (E)-cinnamoyl-CoA:(R)-phenyllactate CoA-transferase, EC 2.8.3.17
   (E)-Cinnamoyl-CoA + PLCT <=> (R)-Phenyllactyl-CoA + H+ + (E)-Cinnamate  (cytosol)
   Genes: cby:CLM_3725 or piv:NCTC13079_00074

C5-Branched dibasic acid metabolism
1. Succinyl-CoA:citramalate CoA-transferase, EC 2.8.3.7
   S-Citramalate + Succinyl-CoA <=> L-Citramalyl-CoA + Succinate  (cytosol)
   Genes: cau:Caur_0178

Phosphonate and phosphinate metabolism
1. (2-Aminoethyl)phosphonate:pyruvate aminotransferase, EC 2.6.1.37
   Ciliatine + Pyruvate <=> Phosphonoacetaldehyde + L-Alanine  (cytosol)
   Genes: cdc:CD196_0687
2. 2-Phosphonoacetaldehyde phosphonohydrolase, EC 3.11.1.1
   Phosphonoacetaldehyde + H2O => Phosphate + H+ + Acetaldehyde  (cytosol)
   Genes: cdc:CD196_2693

Fatty acid elongation
1. Acetyl-Coa C-Acyltransferase, Putative / 3-Ketoacyl-Coa Thiolase, Putative, EC 2.3.1.16, 2.3.1.9
   Acetyl-CoA + Butyryl-CoA <=> 3-Oxohexanoyl-CoA + CoA  (cytosol)
   Genes: cdc:CD196_2758 or cdc:CD196_2517 or cdf:CD630_10590
2. Palmitoyl-Coa Deacylase, EC 3.1.2.2, 3.1.2.22
   H2O + Palmitoyl-CoA => CoA + H+ + Palmitate  (cytosol)
   Genes: rst:ATY39_10555 or hhy:Halhy_3688

Biosynthesis of siderophore group nonribosomal peptides
1. Isochorismate pyruvate-hydrolase, EC 3.3.2.1
   Isochorismate + H2O <=> 2,3-Dihydroxy-2,3-dihydrobenzoate + Pyruvate  (cytosol)
   Genes: thp:BG95_01290

Steroid degradation
1. Androsta-1,4-Diene-3,17-Dione,Nadh:Oxygen Oxidoreductase (9Alpha-Hydroxylating), EC 1.14.13.142
   1,4-Androstadiene-3,17-dione + NADH + O2 + H+ => 9alpha-Hydroxyandrosta-1,4-diene-3,17-dione + H2O + NAD  (cytosol)
   Genes: gmr:GmarT_59890

Aminoacyl-tRNA biosynthesis
1. Glu-Trna(Gln):L-Glutamine Amido-Ligase(Adp-Forming), EC 6.3.5.7
   Glu-tRNA(Gln) + H2O + ATP + L-Glutamine <=> Gln-tRNA(Gln) + ADP + Phosphate + L-Glutamate + H+  (cytosol)
   Genes: meth:MBMB1_0186

Ether lipid metabolism
1. R07385, EC 3.1.4.4
   Plasmenylethanolamine + H2O <=> 2-Acyl-1-(1-alkenyl)-sn-glycero-3-phosphate + H+ + Aminoethanol  (cytosol)
   Genes: dex:HWD60_04795

superpathway of (Kdo)2-lipid A biosynthesis
1. D-Arabinose-5-Phosphate Aldose-Ketose-Isomerase, EC 5.3.1.13
   D-Ribulose5-phosphate <=> D-Arabinose5-phosphate  (cytosol)
   Genes: pdc:CDIF630_03312 or ncb:C0V82_16690 or cdc:CD196_3443

Synthesis and degradation of ketone bodies
1. 3-Hydroxybutanoate:Nad+ Oxidoreductase, Glyoxysome, EC 1.1.1.30
   (R)-3-Hydroxybutanoate + NAD <=> NADH + H+ + Acetoacetate  (cytosol)
   Genes: cdf:CD630_26790
2. Hydroxymethylglutaryl Coenzyme A Lyase, EC 4.1.3.4
   HMG-CoA => Acetyl-CoA + Acetoacetate  (cytosol)
   Genes: cdc:CD196_0747

Arachidonic acid metabolism
1. Glutathione: 15-HPETE oxidoreductase, EC 1.11.1.9
   15(S)-HPETE + 2 GSH => Oxidized glutathione + 15(S)-HETE + H2O  (cytosol)
   Genes: hyh:D3Y59_01250
2. Glutathione: 5-HPETE oxidoreductase, EC 1.11.1.9
   5(S)-HPETE + 2 GSH => 5-HETE + H2O + Oxidized glutathione  (cytosol)
   Genes: hyh:D3Y59_01250

cyanate degradation
1. Carbonic acid hydro-lyase, EC 4.2.1.1
   H+ + H2CO3 <=> H2O + CO2  (cytosol)
   Genes: aza:AZKH_0511 or cdf:CD630_22130

Biosynthesis of 12-, 14- and 16-membered macrolides
1. Dtdp-L-Mycarose:Demethyllactenocin 4'-O-Alpha-Mycarosyltransferase, EC 2.4.1.-
   dTDP-L-mycarose + Demethyllactenocin <=> Demethylmacrocin + dTDP  (cytosol)
   Genes: ag:AAD41824

Biosynthesis of vancomycin group antibiotics
1. rxn04482
   (S)-4-Hydroxymandelate + FMN <=> 4-Hydroxybenzoylformate + FMNH2  (cytosol)
   Genes: cdc:CD196_1125 or cdc:CD196_2228

Caprolactam degradation
1. epsilon-Caprolactone lactonohydrolase, EC 3.1.1.-, 3.1.1.17
   2-Oxepanone + H2O => 6-Hydroxyhexanoate + H+  (cytosol)
   Genes: kphy:AOZ06_24390 or lmoi:VV02_16325
2. N-cyclohexylformamide hydro-lyase, EC 4.2.1.103
   N-Cyclohexylformamide + H+ <=> Cyclohexyl isocyanide + H2O  (cytosol)
   Genes: sip:N597_07555 or mey:TM49_15320

Xylene degradation
1. 2-Hydroxy-5-methyl-cis,cis-muconic-semialdehyde formylhydrolase, EC 3.7.1.9
   2-Hydroxy-5-methyl-cis,cis-muconic semialdehyde + H2O => 2-Hydroxy-cis-hex-2,4-dienoate + Formate + H+  (cytosol)
   Genes: pnp:IJ22_48610

superpathway of seleno-compound metabolism
1. O3-Acetyl-L-serine acetate-lyase (adding hydrogen sulfide), EC 2.5.1.47
   O-Acetyl-L-serine + Selenide <=> Selenocysteine + Acetate  (cytosol)
   Genes: cdf:CD630_16650 or pfla:Pflav_073950 or cdf:CD630_15940

nylon-6 oligomer degradation
1. N-(6-Aminohexanoyl)-6-aminohexanoate amidohydrolase, EC 3.5.1.46
   N-(6-Aminohexanoyl)-6-aminohexanoate + H2O <=> 2 Epsilcapramine  (cytosol)
   Genes: arr:ARUE_c40930

enterobacterial common antigen biosynthesis
1. Udp-N-Acetyl-D-Glucosamine:Undecaprenyl-Phosphate N-Acetyl-D-Glucosamine Phosphotransferase, EC 2.7.8.33
   UDP-N-acetylglucosamine + Undecaprenylphosphate <=> Undecaprenyl diphospho N-acetyl-glucosamine + UMP  (cytosol)
   Genes: pdc:CDIF630_01367

Geraniol degradation
1. 3-Hydroxy-3-(4-Methylpent-3-En-1-Yl)Glutaryl-Coa Acetate-Lyase (7-Methyl-3-Oxooct-6-Enoyl-Coa-Forming), EC 4.1.3.26, 4.1.3.4
   3-Hydroxy-3-(4-methylpent-3-en-1-yl)glutaryl-CoA <=> 7-Methyl-3-oxo-6-octenoyl-CoA + Acetate  (cytosol)
   Genes: cdc:CD196_0747

Carotenoid biosynthesis
1. Lycopene Beta-Cyclase, EC 5.5.1.19
   Lycopene => gamma-Carotene  (cytosol)
   Genes: ava:Ava_4521

Steroid hormone biosynthesis
1. Estrone 3-sulfate sulfohydrolase, EC 3.1.6.1, 3.1.6.2
   Estrone 3-sulfate + H2O => Estrone + Sulfate + H+  (cytosol)
   Genes: vir:X953_15095

L-lysine biosynthesis I
1. L-Aspartate-4-Semialdehyde Hydro-Lyase (Adding Pyruvate And Cyclizing), EC 4.2.1.52
   Pyruvate + L-Aspartate4-semialdehyde => Dihydrodipicolinate + 2 H2O + H+  (cytosol)

poly(ribitol phosphate) wall teichoic acid biosynthesis I (B. subtilis)
1. Udp-N-Acetyl-D-Mannosamine:N-Acetyl-Beta-D-Glucosaminyldiphosphoundecaprenol Beta-1,4-N-Acetylmannosaminyltransferase, EC 2.4.1.187
   Undecaprenyl diphospho N-acetyl-glucosamine + UDP-N-acetyl-D-mannosamine => N-Acetyl-beta-D-mannosaminyl-1,4-N-acetyl-D- glucosaminyldiphosphoundecaprenol + UDP  (cytosol)

vanillin biosynthesis I
1. RXN-8871, EC 3.5.1.-
   H2O + 4-Coumarate => p-Hydroxybenzaldehyde + Acetate  (cytosol)

superpathway of fatty acid biosynthesis initiation (E. coli)
1. Malonyl-[Acyl-Carrier-Protein] Carboxy-Lyase, EC 2.3.1.-, 2.3.1.41, 4.1.1.-
   Malonyl-acyl-carrierprotein- => CO2 + Acetyl-ACP  (cytosol)

rubber biosynthesis
1. Farnesyl Diphosphate:Isopentenyl Diphosphate Farnesyl Cistransferase, EC 2.5.1.-
   Isopentenyldiphosphate + Farnesyldiphosphate => trans,trans,cis-Geranylgeranyl diphosphate + PPi + H+  (cytosol)

iron reduction and absorption
1. RXN-9458.ce
   2 Fe2+ [extracellular] => 2 Fe2+ [cytosol]

C4 photosynthetic carbon assimilation cycle, NAD-ME type
1. L-alanine transport via diffusion (extracellular to periplasm)
   L-Alanine [extracellular] => L-Alanine [cytosol]
2. L-aspartate transport via diffusion (extracellular to periplasm)
   L-Aspartate [extracellular] => L-Aspartate [cytosol]